One subsystem of lane121s003954_shovill (franciscozorrilla/soil_auxo), a genome-scale metabolic model of an organism or community that the file does not name: 19 reactions and 19 genes.
The model file names no subsystems; reactions are grouped by the subsystem or pathway that their identifiers have in BiGG, VMH, KEGG or MetaCyc, so a group may be only a fragment of its pathway.

1. Adenylosuccinate synthase, EC 6.3.4.4
   L-Aspartate + GTP + IMP → N6-(1,2-Dicarboxyethyl)-AMP + GDP + 2 H+ + Phosphate  (cytosol)
   Genes: contig00023_27
   Rhea 15753, 15754; KEGG R01135; MetaNetX MNXR95495

2. Adenylsuccinate lyase, EC 4.3.2.2
   N6-(1,2-Dicarboxyethyl)-AMP ⇌ AMP + Fumarate  (cytosol)
   Genes: contig00005_51
   Rhea 16853, 16854; KEGG R01083; MetaNetX MNXR95493

3. Adenylosuccinate lyase, EC 4.3.2.2
   (S)-2-[5-Amino-1-(5-phospho-D-ribosyl)imidazole-4-carboxamido]succinate ⇌ 5-Amino-1-(5-Phospho-D-ribosyl)imidazole-4-carboxamide + Fumarate  (cytosol)
   Genes: contig00005_51
   Rhea 23920, 23921; KEGG R04559; MetaNetX MNXR108966

4. Phosphoribosylaminoimidazolecarboxamide formyltransferase, EC 2.1.2.3
   10-Formyltetrahydrofolate + 5-Amino-1-(5-Phospho-D-ribosyl)imidazole-4-carboxamide ⇌ 5-Formamido-1-(5-phospho-D-ribosyl)imidazole-4-carboxamide + 5,6,7,8-Tetrahydrofolate  (cytosol)
   Genes: contig00005_59
   Rhea 22192, 22193; KEGG R04560; MetaNetX MNXR95639

5. IMP cyclohydrolase, EC 2.1.2.3, 3.5.4.10
   H2O + IMP ⇌ 5-Formamido-1-(5-phospho-D-ribosyl)imidazole-4-carboxamide  (cytosol)
   Genes: contig00005_59
   Rhea 18445, 18446; KEGG R01127; MetaNetX MNXR100783

6. Phosphoribosylglycinamide formyltransferase, EC 2.1.2.2
   10-Formyltetrahydrofolate + N1-(5-Phospho-D-ribosyl)glycinamide ⇌ N2-Formyl-N1-(5-phospho-D-ribosyl)glycinamide + H+ + 5,6,7,8-Tetrahydrofolate  (cytosol)
   Genes: contig00005_58
   Rhea 15053, 15054; KEGG R04325; MetaNetX MNXR99623

7. Phosphoribosylformylglycinamidine synthase, EC 6.3.5.3
   ATP + N2-Formyl-N1-(5-phospho-D-ribosyl)glycinamide + L-Glutamine + H2O → ADP + 2-(Formamido)-N1-(5-phospho-D-ribosyl)acetamidine + L-Glutamate + 2 H+ + Phosphate  (cytosol)
   Genes: contig00027_17
   Rhea 17129, 17130; MetaNetX MNXR138721

8. Aspartate carbamoyltransferase, EC 2.1.3.2
   L-Aspartate + Carbamoyl phosphate → N-Carbamoyl-L-aspartate + H+ + Phosphate  (cytosol)
   Genes: contig00001_219
   Rhea 20013, 20014; KEGG R01397; MetaNetX MNXR96080

9. Dihydroorotase, EC 3.5.2.3
   (S)-Dihydroorotate + H2O ⇌ N-Carbamoyl-L-aspartate + H+  (cytosol)
   Genes: contig00001_220
   Rhea 24296, 24297; KEGG R01993; MetaNetX MNXR97428

10. CTP synthase (glutamine), EC 6.3.4.2
   ATP + L-Glutamine + H2O + UTP → ADP + CTP + L-Glutamate + 2 H+ + Phosphate  (cytosol)
   Genes: contig00006_147
   Rhea 26426, 26427; KEGG R00573; MetaNetX MNXR96945

11. Dihydoorotic acid dehydrogenase  irreversible, EC 1.3.99.11
   (S)-Dihydroorotate + O2 → Hydrogen peroxide + Orotate  (cytosol)
   Genes: contig00001_223 and contig00001_224
   Rhea 15441, 15442; MetaNetX MNXR97426

12. Orotate phosphoribosyltransferase, EC 2.4.2.10
   Orotidine 5'-phosphate + Diphosphate ⇌ Orotate + 5-Phospho-alpha-D-ribose 1-diphosphate  (cytosol)
   Genes: contig00001_226
   Rhea 10380, 10381; KEGG R01870; MetaNetX MNXR102231

13. Glutamine phosphoribosyldiphosphate amidotransferase, EC 2.4.2.14
   L-Glutamine + H2O + 5-Phospho-alpha-D-ribose 1-diphosphate → L-Glutamate + Diphosphate + 5-Phospho-beta-D-ribosylamine  (cytosol)
   Genes: contig00005_56
   Rhea 14905, 14906; KEGG R01072; MetaNetX MNXR100287

14. Phosphoribosylglycinamide synthase, EC 6.3.4.13
   ATP + Glycine + 5-Phospho-beta-D-ribosylamine ⇌ ADP + N1-(5-Phospho-D-ribosyl)glycinamide + H+ + Phosphate  (cytosol)
   Genes: contig00005_60
   KEGG R04144; MetaNetX MNXR103139

15. IMP dehydrogenase, EC 1.1.1.205
   H2O + IMP + NAD+ → H+ + NADH + Xanthosine 5'-phosphate  (cytosol)
   Genes: contig00001_158 or contig00032_2
   Rhea 11708, 11709; KEGG R01130; MetaNetX MNXR100830

16. GMP synthase, EC 6.3.5.2
   ATP + L-Glutamine + H2O + Xanthosine 5'-phosphate → AMP + L-Glutamate + GMP + 2 H+ + Diphosphate  (cytosol)
   Genes: contig00005_22
   Rhea 11680, 11681; KEGG R01231; MetaNetX MNXR100384

17. Guanylate kinase  GMPdATP, EC 2.7.4.8
   DATP + GMP ⇌ DADP + GDP  (cytosol)
   Genes: contig00001_238
   MetaNetX MNXR100145

18. Orotidine-5'-phosphate decarboxylase, EC 4.1.1.23
   H+ + Orotidine 5'-phosphate → CO2 + UMP  (cytosol)
   Genes: contig00001_225
   Rhea 11596, 11597; KEGG R00965; MetaNetX MNXR102190

19. Phosphoribosylaminoimidazolesuccinocarboxamide synthase, EC 6.3.2.6
   5-amino-1-(5-phospho-D-ribosyl)imidazole-4-carboxylate + L-Aspartate + ATP → (S)-2-[5-Amino-1-(5-phospho-D-ribosyl)imidazole-4-carboxamido]succinate + ADP + H+ + Phosphate  (cytosol)
   Genes: contig00005_52
   Rhea 22628, 22629; KEGG R04591; MetaNetX MNXR108987

Subsystem: Purine and Pyrimidine Biosynthesis